One subsystem of Generated by homology with MetaCyc database (JunGeng/Microbiota-D3), a genome-scale metabolic model of Bifidobacterium longum NCC2705: 4 reactions and 7 genes.

1. glucokinase;alpha-D-glucopyranose 6-kinase;ATP:D-glucose 6-phosphotransferase;hexokinase, EC 2.7.1.1, 2.7.1.2
   ATP + D-Glucose -> ADP + D-glucose-6-phosphate + H+  (system)
   Genes: NP_696504.1 or NP_696505.1 or NP_696841.1 or NP_696843.1
   Rhea 17825; KEGG R01786, R00299

2. phosphoglucomutase;alpha-phosphoglucomutase, EC 5.4.2.2
   alpha-D-glucopyranose 1-phosphate <-> D-glucose-6-phosphate  (system)
   Genes: NP_696782.1
   Rhea 23539; KEGG R00959

3. phosphohexose isomerase;phosphoglucose isomerase;glucose-6-phosphate isomerase;Glucose-6-phosphate isomerase;glucose 6-phosphate isomerase, EC 5.3.1.9
   D-glucose-6-phosphate <-> beta-D-fructofuranose 6-phosphate  (system)
   Genes: NP_695484.1
   Rhea 11819; KEGG R00771

4. UTP-glucose-1-phosphate uridylyltransferase;UTP--glucose-1-phosphate uridylyltransferase;UDP-glucose pyrophosphorylase;UTPmdashglucose-1-phosphate uridylyltransferase;UTP:glucose-1-phosphate uridylyltransferase;UDP-galactose/glucose pyrophosphorylase;UDP-D-glucose pyrophosphorylase, EC 2.7.7.64, 2.7.7.9
   alpha-D-glucopyranose 1-phosphate + H+ + UTP <-> UDP-alpha-D-glucose + diphosphate  (system)
   Genes: NP_695920.1
   Evidence: PMID 16829585
   Rhea 19892; KEGG R00289

Subsystem: sucrose biosynthesis II